Nwino SBML fbc format (chaplenf/microBiome-v2.1): Transport
Organism: an organism or community that the file does not name
57 reactions and 63 genes.
The model file names no subsystems; reactions are grouped by the subsystem or pathway that their identifiers have in BiGG, VMH, KEGG or MetaCyc, so a group may be only a fragment of its pathway.

1. ubiquinol---cytochrome-c reductase (modified) (rxn12750a), EC 1.10.2.2
   4 H+ [cytosol] + 2 Cytochrome c3+ [extracellular] + Ubiquinol-8 [cytosol] => 6 H+ [extracellular] + 2 Cytochrome c2+ [extracellular] + Ubiquinone-8 [cytosol]

2. NADH dehydrogenase (ubiquinone-8  3.5 protons) (Modified) (rxn10122), EC 1.6.5.3
   NAD [cytosol] + 4 H+ [extracellular] + Ubiquinol-8 [cytosol] <=> NADH [cytosol] + 4 H+ [cytosol] + Ubiquinone-8 [cytosol]
   Genes: peg__SBML_DOT__1045 and peg__SBML_DOT__1046 and peg__SBML_DOT__1047 and peg__SBML_DOT__1049 and peg__SBML_DOT__1050 and peg__SBML_DOT__1051 and peg__SBML_DOT__1100 and peg__SBML_DOT__2166 and peg__SBML_DOT__2167 and peg__SBML_DOT__2168 and peg__SBML_DOT__2169 and peg__SBML_DOT__2170 and peg__SBML_DOT__2171 and peg__SBML_DOT__2172

3. NO transport diffusion (rxn09008)
   NO [extracellular] <=> NO [cytosol]
   Genes: UNIVERSAL

4. NAD(P) transhydrogenase (rxn10125), EC 1.6.1.1
   NADH [cytosol] + NADP [cytosol] + H+ [extracellular] => NAD [cytosol] + NADPH [cytosol] + H+ [cytosol]
   Genes: peg__SBML_DOT__1042 and peg__SBML_DOT__892 and peg__SBML_DOT__936

5. sulfate transport in via proton symport (rxn05651), EC 2.A.53.-.-
   Sulfate [extracellular] + H+ [extracellular] => Sulfate [cytosol] + H+ [cytosol]
   Genes: UNIVERSAL

6. D-glucosamine transport via PEP:Pyr PTS (rxn05569)
   Phosphoenolpyruvate [cytosol] + GLUM [extracellular] <=> Pyruvate [cytosol] + D-Glucosamine phosphate [cytosol]
   Genes: AUTOCOMPLETION

7. calcium transport via ABC system (rxn10447), EC 3.6.3.-
   H2O [cytosol] + ATP [cytosol] + Ca2+ [extracellular] => ADP [cytosol] + Phosphate [cytosol] + Ca2+ [cytosol] + H+ [cytosol]
   Genes: GAP_FILLING

8. Thiamin-ABC transport (rxn05177), EC 7.6.2.p
   H2O [cytosol] + ATP [cytosol] + Thiamin [extracellular] => ADP [cytosol] + Phosphate [cytosol] + H+ [cytosol] + Thiamin [cytosol]
   Genes: GAP_FILLING

9. Cobalt-ABC transport (rxn05166)
   H2O [cytosol] + ATP [cytosol] + Co2+ [extracellular] => ADP [cytosol] + Phosphate [cytosol] + H+ [cytosol] + Co2+ [cytosol]
   Genes: GAP_FILLING

10. Fe3+-ABC transport (rxn05195), EC 3.6.3.30, 7.2.2.e
   H2O [cytosol] + ATP [cytosol] + fe3 [extracellular] => ADP [cytosol] + Phosphate [cytosol] + H+ [cytosol] + fe3 [cytosol]
   Genes: UNIVERSAL

11. magnesium transport via ABC system (rxn10571), EC 3.6.3.2, 7.2.2.m
   H2O [cytosol] + ATP [cytosol] + Mg_Mg [extracellular] => ADP [cytosol] + Phosphate [cytosol] + H+ [cytosol] + Mg_Mg [cytosol]
   Genes: UNIVERSAL

12. chlorideion transport out via diffusion (rxn10473)
   Cl- [extracellular] <=> Cl- [cytosol]
   Genes: UNIVERSAL

13. Urea transport via facilitate diffusion (rxn05667)
   Urea [extracellular] <=> Urea [cytosol]
   Genes: none (spontaneous)

14. O2 transport via diffusion (rxn05468)
   O2 [extracellular] <=> O2 [cytosol]
   Genes: none (spontaneous)

15. CO2 transport via diffusion (rxn05467)
   CO2 [extracellular] <=> CO2 [cytosol]
   Genes: none (spontaneous)

16. H2Ot5 (rxn05319)
   H2O [cytosol] <=> H2O [extracellular]
   Genes: none (spontaneous)

17. cadmium transport out via ABC system (rxn05516), EC 3.6.3.3, 3.6.3.46, 3.A.3.-.-
   H2O [cytosol] + ATP [cytosol] + Cd2+ [cytosol] => ADP [cytosol] + Phosphate [cytosol] + H+ [cytosol] + Cd2+ [extracellular]
   Genes: peg__SBML_DOT__1227 or peg__SBML_DOT__2982 or peg__SBML_DOT__471

18. Taurine-ABC transport (rxn05172), EC 3.6.3.36, 3.A.1.17.-
   H2O [cytosol] + ATP [cytosol] + Taurine [extracellular] => ADP [cytosol] + Phosphate [cytosol] + H+ [cytosol] + Taurine [cytosol]
   Genes: peg__SBML_DOT__367 or peg__SBML_DOT__377

19. ethanesulfonate transport via ABC system (rxn05552)
   H2O [cytosol] + ATP [cytosol] + ethanesulfonate [extracellular] => ADP [cytosol] + Phosphate [cytosol] + H+ [cytosol] + ethanesulfonate [cytosol]
   Genes: peg__SBML_DOT__367 or peg__SBML_DOT__377

20. PIt6 (rxn05312), EC 2.A.20.-.-
   Phosphate [cytosol] + H+ [cytosol] => Phosphate [extracellular] + H+ [extracellular]
   Genes: peg__SBML_DOT__1444 Closed in the default model.

21. Potassium uptake (rxn05206), EC 1.A.1.-.-
   K+ [extracellular] <=> K+ [cytosol]
   Genes: peg__SBML_DOT__416

22. Putrescine-ABC transport (rxn05163), EC 3.6.3.31
   H2O [cytosol] + ATP [cytosol] + Putrescine [extracellular] => ADP [cytosol] + Phosphate [cytosol] + H+ [cytosol] + Putrescine [cytosol]
   Genes: peg__SBML_DOT__944 and peg__SBML_DOT__974 and peg__SBML_DOT__975

23. Zinc-ABC transport (rxn05150), EC 3.A.1.15.-, 7.2.2.s
   H2O [cytosol] + ATP [cytosol] + Zn2+ [extracellular] => ADP [cytosol] + Phosphate [cytosol] + Zn2+ [cytosol] + H+ [cytosol]
   Genes: peg__SBML_DOT__474 and peg__SBML_DOT__475 and peg__SBML_DOT__476

24. sulfoacetate transport via ABC system (rxn05656)
   H2O [cytosol] + ATP [cytosol] + Sulfoacetate [extracellular] => ADP [cytosol] + Phosphate [cytosol] + H+ [cytosol] + Sulfoacetate [cytosol]
   Genes: peg__SBML_DOT__367 or peg__SBML_DOT__377

25. Lead (Pb+2) ABC transporter (rxn10344)
   H2O [cytosol] + ATP [cytosol] + Pb [cytosol] => ADP [cytosol] + Phosphate [cytosol] + H+ [cytosol] + Pb [extracellular]
   Genes: peg__SBML_DOT__1227 or peg__SBML_DOT__2982 or peg__SBML_DOT__471

26. MOPS transport via ABC system (rxn05620)
   H2O [cytosol] + ATP [cytosol] + MOPS [extracellular] => ADP [cytosol] + Phosphate [cytosol] + H+ [cytosol] + MOPS [cytosol]
   Genes: peg__SBML_DOT__367 or peg__SBML_DOT__377

27. methanesulfonate transport via ABC system (rxn05621)
   H2O [cytosol] + ATP [cytosol] + methanesulfonate [extracellular] => ADP [cytosol] + Phosphate [cytosol] + H+ [cytosol] + methanesulfonate [cytosol]
   Genes: peg__SBML_DOT__367 or peg__SBML_DOT__377

28. Orthophosphate-ABC transport (rxn05145), EC 3.6.3.27, 3.A.1.7.-, 7.3.2.1
   H2O [cytosol] + ATP [cytosol] + Phosphate [extracellular] <=> ADP [cytosol] + 2 Phosphate [cytosol] + H+ [cytosol]
   Genes: peg__SBML_DOT__197 and peg__SBML_DOT__198 and peg__SBML_DOT__200 and peg__SBML_DOT__199

29. iron (II) transport via ABC system (rxn05555)
   H2O [cytosol] + ATP [cytosol] + Fe2+ [extracellular] => ADP [cytosol] + Phosphate [cytosol] + H+ [cytosol] + Fe2+ [cytosol]
   Genes: peg__SBML_DOT__2778

30. Proton sodium antiport (rxn05209)
   H+ [cytosol] + Na+_Na [extracellular] <=> H+ [extracellular] + Na+_Na [cytosol]
   Genes: peg__SBML_DOT__280 or peg__SBML_DOT__2932

31. Sulfate-ABC transport (rxn05153), EC 3.6.3.25
   H2O [cytosol] + ATP [cytosol] + Sulfate [extracellular] => ADP [cytosol] + Phosphate [cytosol] + Sulfate [cytosol] + H+ [cytosol]
   Genes: peg__SBML_DOT__2839

32. Isethionate transport via ABC system (rxn05594)
   H2O [cytosol] + ATP [cytosol] + Isethionate [extracellular] => ADP [cytosol] + Phosphate [cytosol] + H+ [cytosol] + Isethionate [cytosol]
   Genes: peg__SBML_DOT__367 or peg__SBML_DOT__377

33. Spermidine-ABC transport (rxn05175), EC 3.6.3.31
   H2O [cytosol] + ATP [cytosol] + Spermidine [extracellular] => ADP [cytosol] + Phosphate [cytosol] + H+ [cytosol] + Spermidine [cytosol]
   Genes: peg__SBML_DOT__944 and peg__SBML_DOT__974 and peg__SBML_DOT__975

34. manganese transport in via proton symport (rxn05618), EC 2.A.55.-.-
   Mn2+ [extracellular] + H+ [extracellular] => Mn2+ [cytosol] + H+ [cytosol]
   Genes: peg__SBML_DOT__1114

35. cysteate transport via ABC system (rxn05599)
   H2O [cytosol] + ATP [cytosol] + L-Cysteate [extracellular] => ADP [cytosol] + Phosphate [cytosol] + H+ [cytosol] + L-Cysteate [cytosol]
   Genes: peg__SBML_DOT__367 or peg__SBML_DOT__377

36. Mercury (Hg+2) ABC transporter (rxn10343)
   H2O [cytosol] + ATP [cytosol] + Hg2+ [cytosol] => ADP [cytosol] + Phosphate [cytosol] + H+ [cytosol] + Hg2+ [extracellular]
   Genes: peg__SBML_DOT__1227 or peg__SBML_DOT__2982 or peg__SBML_DOT__471

37. Ferrichrome ABC transport (rxn05188)
   H2O [cytosol] + ATP [cytosol] + Ferrichrome [extracellular] => ADP [cytosol] + Phosphate [cytosol] + H+ [cytosol] + Ferrichrome [cytosol]
   Genes: peg__SBML_DOT__2561

38. butanesulfonate transport via ABC system (rxn05512)
   H2O [cytosol] + ATP [cytosol] + butanesulfonate [extracellular] => ADP [cytosol] + Phosphate [cytosol] + H+ [cytosol] + butanesulfonate [cytosol]
   Genes: peg__SBML_DOT__367 or peg__SBML_DOT__377

39. magnesium transport in/out via permease (no H+) (rxn05616), EC 1.A.35.-.-
   Mg_Mg [extracellular] => Mg_Mg [cytosol]
   Genes: peg__SBML_DOT__2808

40. hexanesulfonate transport via ABC system (rxn05585)
   H2O [cytosol] + ATP [cytosol] + hexanesulfonate [extracellular] => ADP [cytosol] + Phosphate [cytosol] + H+ [cytosol] + hexanesulfonate [cytosol]
   Genes: peg__SBML_DOT__367 or peg__SBML_DOT__377

41. Growth (rxn12985)
   Biomass [cytosol] => Biomass [extracellular]

42. formate transport in via proton symport (Rxn05559)
   Formate [periplasm] + H+ [extracellular] <=> Formate [cytosol] + H+ [cytosol]
   Genes: peg__SBML_DOT__3015

43. Formate:(ferrocytochrome) oxidoreductase (rxn14173b), EC 1.7.99.4
   Formate [cytosol] + 2 Cytochrome c3+ [extracellular] => CO2 [cytosol] + H+ [cytosol] + 2 Cytochrome c2+ [extracellular]
   Genes: peg__SBML_DOT__1009 and peg__SBML_DOT__1013 and peg__SBML_DOT__446 and peg__SBML_DOT__1565

44. ubiquinol---cytochrome-c reductase (modified) (rxn12750b), EC 1.10.2.2
   4 H+ [cytosol] + 2 Cytochrome c3+ [extracellular] + Ubiquinol-8 [cytosol] <=> 6 H+ [extracellular] + 2 Cytochrome c2+ [extracellular] + Ubiquinone-8 [cytosol]

45. cytochrome-c oxidase (H+/e- = 2) (rxn10043), EC 1.9.3.1
   0.5 O2 [cytosol] + 4 H+ [cytosol] + 2 Cytochrome c2+ [extracellular] => H2O [cytosol] + 2 H+ [extracellular] + 2 Cytochrome c3+ [extracellular]
   Genes: peg__SBML_DOT__1001 or (peg__SBML_DOT__2531 and peg__SBML_DOT__2532) or (peg__SBML_DOT__693 and peg__SBML_DOT__694) or peg__SBML_DOT__698 or (peg__SBML_DOT__996 and peg__SBML_DOT__997)

46. Nitrite:(ferrocytochrome) oxidoreductase (rxn14173a), EC 1.7.99.4
   H2O [cytosol] + Nitrite [cytosol] + 2 Cytochrome c3+ [extracellular] => 2 H+ [cytosol] + 2 Cytochrome c2+ [extracellular] + Nitrate [cytosol]
   Genes: peg__SBML_DOT__1009 and peg__SBML_DOT__1013 and peg__SBML_DOT__446 and peg__SBML_DOT__1565

47. Ferrocytochrome-c:oxygen oxidoreductase (rxn00058), EC 1.7.2.1, 1.9.3.1
   O2 [cytosol] + 4 H+ [cytosol] + 4 Cytochrome c2+ [extracellular] => 2 H2O [cytosol] + 4 Cytochrome c3+ [extracellular]
   Genes: peg__SBML_DOT__1001 or (peg__SBML_DOT__2531 and peg__SBML_DOT__2532) or (peg__SBML_DOT__693 and peg__SBML_DOT__694) or peg__SBML_DOT__698 or (peg__SBML_DOT__996 and peg__SBML_DOT__997)

48. Nitrate_Uniporter (rxn05627)
   Nitrate [cytosol] => Nitrate [extracellular]

49. nitrate transport in via ABC transporter (rxn05171), EC 3.6.3.26, 7.3.2.e
   H2O [cytosol] + ATP [cytosol] + Nitrate [cytosol] => ADP [cytosol] + Phosphate [cytosol] + H+ [cytosol] + Nitrate [extracellular]
   Genes: peg__SBML_DOT__1016

50. Nitrite_symporter (rxn05625)
   Nitrite [extracellular] + Nitrate [cytosol] => Nitrite [cytosol] + Nitrate [extracellular]

51. Ammonia transport reaction (rxn05466)
   NH3 [extracellular] <=> NH3 [cytosol]

52. Proton_Maintenance
   3 H+ [extracellular] => 3 H+ [cytosol] Closed in the default model.

53. cytochrome oxidase bo3 (ubiquinol-8 2.5 protons) (modified) (rxn10113)
   0.5 O2 [cytosol] + 2.5 H+ [cytosol] + Ubiquinol-8 [cytosol] => H2O [cytosol] + 2.5 H+ [extracellular] + Ubiquinone-8 [cytosol]
   Genes: (peg__SBML_DOT__1004 and peg__SBML_DOT__1005) or (peg__SBML_DOT__2559 and peg__SBML_DOT__2579) or peg__SBML_DOT__2877

54. Proton interchange (Hypothetical)
   H+ [extracellular] => H+ [cytosol] Closed in the default model.

55. Nitrite_Uniporter (Transporter)
   Nitrite [extracellular] => Nitrite [cytosol]

56. Copper export via ATPase (rxn05528), EC 3.6.3.-, 3.6.3.4, 3.A.3.-.-
   H2O [cytosol] + ATP [cytosol] + Cu2+ [cytosol] => ADP [cytosol] + Phosphate [cytosol] + Cu2+ [extracellular] + H+ [cytosol]
   Genes: peg__SBML_DOT__1227 or peg__SBML_DOT__2982 or peg__SBML_DOT__471

57. Copper transport via ABC system (rxn10481)
   H2O [cytosol] + ATP [cytosol] + Cu2+ [extracellular] => ADP [cytosol] + Phosphate [cytosol] + Cu2+ [cytosol] + H+ [cytosol]
   Genes: peg__SBML_DOT__1227 or peg__SBML_DOT__2982 or peg__SBML_DOT__471

Genes: peg__SBML_DOT__1009, peg__SBML_DOT__1013, peg__SBML_DOT__446, peg__SBML_DOT__1565, peg__SBML_DOT__1045, peg__SBML_DOT__1046, peg__SBML_DOT__1047, peg__SBML_DOT__1049, peg__SBML_DOT__1050, peg__SBML_DOT__1051, peg__SBML_DOT__1100, peg__SBML_DOT__2166, peg__SBML_DOT__2167, peg__SBML_DOT__2168, peg__SBML_DOT__2169, peg__SBML_DOT__2170, peg__SBML_DOT__2171, peg__SBML_DOT__2172, peg__SBML_DOT__1001, peg__SBML_DOT__2531, peg__SBML_DOT__2532, peg__SBML_DOT__693, peg__SBML_DOT__694, peg__SBML_DOT__698, peg__SBML_DOT__996, peg__SBML_DOT__997, UNIVERSAL, peg__SBML_DOT__1042, peg__SBML_DOT__892, peg__SBML_DOT__936, AUTOCOMPLETION, GAP_FILLING, peg__SBML_DOT__1227, peg__SBML_DOT__2982, peg__SBML_DOT__471, peg__SBML_DOT__367, peg__SBML_DOT__377, peg__SBML_DOT__1444, peg__SBML_DOT__416, peg__SBML_DOT__944, peg__SBML_DOT__974, peg__SBML_DOT__975, peg__SBML_DOT__474, peg__SBML_DOT__475, peg__SBML_DOT__476, peg__SBML_DOT__197, peg__SBML_DOT__198, peg__SBML_DOT__200, peg__SBML_DOT__199, peg__SBML_DOT__1016, peg__SBML_DOT__2778, peg__SBML_DOT__280, peg__SBML_DOT__2932, peg__SBML_DOT__2839, peg__SBML_DOT__1114, peg__SBML_DOT__2561, peg__SBML_DOT__2808, peg__SBML_DOT__3015, peg__SBML_DOT__1004, peg__SBML_DOT__1005, peg__SBML_DOT__2559, peg__SBML_DOT__2579, peg__SBML_DOT__2877